One subsystem of allOutput (diCenzo-GC/Rhizobium_review_article), a genome-scale metabolic model of an organism or community that the file does not name: 7 reactions and 6 genes.
The model file names no subsystems; reactions are grouped by the subsystem or pathway that their identifiers have in BiGG, VMH, KEGG or MetaCyc, so a group may be only a fragment of its pathway.

- H2O + NAD + D-Erythrose4-phosphate => NADH + 2 H+ + 4-Phosphoerythronate in the cytosol. D-erythrose 4-phosphate dehydrogenase (EC 1.2.1.72), encoded by UnknownC. PROTEIN_ASSOCIATION:UnknownC;KEGG_RID:R01825;PROTEIN_CLASS:1.2.1.72;SUPPORT_LEVEL:;REFERENCES:;This enzyme has not been identified in S. meliloti (Tazoe et al 2000, Tazoe et al 2006)
- NAD + 4-Phosphoerythronate <=> NADH + H+ + 2-Oxo-3-hydroxy-4-phosphobutanoate in the cytosol. Erythronate-4-phosphate dehydrogenase (EC 1.1.1.290), encoded by smc00985. PROTEIN_ASSOCIATION:PdxR;KEGG_RID:R04210;PROTEIN_CLASS:1.1.1.290;SUPPORT_LEVEL:Experimental;REFERENCES:Tazoe et al 2006; This study
- 2-Oxoglutarate + 4-(Phosphonooxy)-threonine <=> L-Glutamate + 2-Oxo-3-hydroxy-4-phosphobutanoate in the cytosol. Phosphoserine aminotransferase (EC 2.6.1.52), encoded by smc00640. PROTEIN_ASSOCIATION:SerC;KEGG_RID:R05085;PROTEIN_CLASS:2.6.1.52;SUPPORT_LEVEL:Predicted;REFERENCES:;The SerC enzyme is involved in both serine and pyridoxal biosynthesis in E. coli; however, our data was inconsistent with this dual function of SerC in S. meliloti (Figure S14).  It therefore remains unclear which gene encodes the enzyme responsible for this reaction.
- NAD + 4-(Phosphonooxy)-threonine <=> NADH + H+ + 2-Amino-3-oxo-4-phosphonooxybutyrate in the cytosol. 4-hydroxythreonine-4-phosphate dehydrogenase   catalyzed (EC 1.1.1.262), encoded by smc00580. PROTEIN_ASSOCIATION:PdxA1;KEGG_RID:R05681;PROTEIN_CLASS:1.1.1.262;SUPPORT_LEVEL:Experimental;REFERENCES:This study
- H+ + 2-Amino-3-oxo-4-phosphonooxybutyrate => CO2 + 3-Amino-2-oxopropyl phosphate in the cytosol. 4-hydroxythreonine-4-phosphate dehydrogenase   spontaneous, spontaneous (no gene). PROTEIN_ASSOCIATION:Spontaneous;KEGG_RID:R07406;PROTEIN_CLASS:;SUPPORT_LEVEL:;REFERENCES:
- 1-deoxy-D-xylulose5-phosphate + 3-Amino-2-oxopropyl phosphate => 2 H2O + Phosphate + 2 H+ + Pyridoxine phosphate in the cytosol. pyridoxine 5'-phosphate synthase (EC 2.6.99.2), encoded by smc01407. PROTEIN_ASSOCIATION:PdxJ;KEGG_RID:R05838;PROTEIN_CLASS:2.6.99.2;SUPPORT_LEVEL:Experimental;REFERENCES:This study
- O2 + Pyridoxine phosphate => Pyridoxal phosphate + H2O2 in the cytosol. Pyridoxamine 5'-phosphate oxidase (EC 1.4.3.5), encoded by smc00069. PROTEIN_ASSOCIATION:PdxH;KEGG_RID:R00278;PROTEIN_CLASS:1.4.3.5;SUPPORT_LEVEL:Experimental;REFERENCES:This study

Genes: UnknownC, smc00985, smc00640, smc00580, smc01407, smc00069

Subsystem: Vitamin B6 metabolism